Taurine and hypotaurine metabolism in Rickettsia typhi str. B9991CWPP
Subsystem of Path2Models BMID000000141485, a genome-scale metabolic model of Rickettsia typhi str. B9991CWPP. It holds 3 reactions and 4 genes.
The model assigns no subsystems; reactions are grouped by the KEGG pathway of their KEGG reaction, so a group may be only a fragment of its pathway. Arrows are two-way because the pipeline did not curate directions.

1. L-glutamate:NAD+ oxidoreductase (deaminating), EC 1.4.1.2, 1.4.1.3, 1.4.1.4
   H2O + NAD(+) + L-glutamate <=> H(+) + NADH(2-) + NH4(+) + 2-oxoglutarate  (intracellular)
   Genes: RTB9991CWPP_03580 or RTB9991CWPP_00215

2. acetyl-CoA:phosphate acetyltransferase, EC 2.3.1.8
   CoA + acetyl phosphate(2-) <=> acetyl-CoA(4-) + phosphate  (intracellular)
   Genes: RTB9991CWPP_00125

3. ATP:acetate phosphotransferase, EC 2.7.2.1, 2.7.2.15
   acetyl phosphate(2-) + ADP <=> acetate + ATP  (intracellular)
   Genes: RTB9991CWPP_00120